modelKMX_PHO (edkerk/pcSecYeastSpecies): Transport (part 99 of 101)
Organism: an organism or community that the file does not name
21476 reactions and 269 genes.
The model file names no subsystems; reactions are grouped by the subsystem or pathway that their identifiers have in BiGG, VMH, KEGG or MetaCyc, so a group may be only a fragment of its pathway.

- KLMA_10071_folding [cell envelope] → r 1470 4 fwd complex [cytoplasm]. r_1470_4_fwd_complex_formation, no gene assigned.
- KLMA_10071_folding [cell envelope] → r 1470 4 rvs complex [cytoplasm]. r_1470_4_rvs_complex_formation, no gene assigned.
- KLMA_80054_folding [cell envelope] → r 1470 5 fwd complex [cytoplasm]. r_1470_5_fwd_complex_formation, no gene assigned.
- KLMA_80054_folding [cell envelope] → r 1470 5 rvs complex [cytoplasm]. r_1470_5_rvs_complex_formation, no gene assigned.
- KLMA_30073_folding [cell envelope] → r 1470 7 fwd complex [cytoplasm]. r_1470_7_fwd_complex_formation, no gene assigned.
- KLMA_30073_folding [cell envelope] → r 1470 7 rvs complex [cytoplasm]. r_1470_7_rvs_complex_formation, no gene assigned.
- KLMA_50232_folding [cell envelope] → r 1470 9 fwd complex [cytoplasm]. r_1470_9_fwd_complex_formation, no gene assigned.
- KLMA_50232_folding [cell envelope] → r 1470 9 rvs complex [cytoplasm]. r_1470_9_rvs_complex_formation, no gene assigned.
- KLMA_30073_folding [cell envelope] → r 1471 16 fwd complex [cytoplasm]. r_1471_16_fwd_complex_formation, no gene assigned.
- KLMA_30073_folding [cell envelope] → r 1471 16 rvs complex [cytoplasm]. r_1471_16_rvs_complex_formation, no gene assigned.
- KLMA_30073_folding [cell envelope] → r 1472 16 fwd complex [cytoplasm]. r_1472_16_fwd_complex_formation, no gene assigned.
- KLMA_30073_folding [cell envelope] → r 1472 16 rvs complex [cytoplasm]. r_1472_16_rvs_complex_formation, no gene assigned.
- KLMA_30073_folding [cell envelope] → r 1473 15 fwd complex [cytoplasm]. r_1473_15_fwd_complex_formation, no gene assigned.
- KLMA_30073_folding [cell envelope] → r 1473 15 rvs complex [cytoplasm]. r_1473_15_rvs_complex_formation, no gene assigned.
- KLMA_50232_folding [cell envelope] → r 1473 18 fwd complex [cytoplasm]. r_1473_18_fwd_complex_formation, no gene assigned.
- KLMA_50232_folding [cell envelope] → r 1473 18 rvs complex [cytoplasm]. r_1473_18_rvs_complex_formation, no gene assigned.
- KLMA_10532_folding [cell envelope] → r 1473 19 fwd complex [cytoplasm]. r_1473_19_fwd_complex_formation, no gene assigned.
- KLMA_10532_folding [cell envelope] → r 1473 19 rvs complex [cytoplasm]. r_1473_19_rvs_complex_formation, no gene assigned.
- KLMA_40123_folding [cell envelope] → r 1473 2 fwd complex [cytoplasm]. r_1473_2_fwd_complex_formation, no gene assigned.
- KLMA_40123_folding [cell envelope] → r 1473 2 rvs complex [cytoplasm]. r_1473_2_rvs_complex_formation, no gene assigned.
- KLMA_60074_folding [cell envelope] → r 1473 3 fwd complex [cytoplasm]. r_1473_3_fwd_complex_formation, no gene assigned.
- KLMA_60074_folding [cell envelope] → r 1473 3 rvs complex [cytoplasm]. r_1473_3_rvs_complex_formation, no gene assigned.
- KLMA_10394_folding [cell envelope] → r 1473 5 fwd complex [cytoplasm]. r_1473_5_fwd_complex_formation, no gene assigned.
- KLMA_10394_folding [cell envelope] → r 1473 5 rvs complex [cytoplasm]. r_1473_5_rvs_complex_formation, no gene assigned.
- KLMA_10071_folding [cell envelope] → r 1473 6 fwd complex [cytoplasm]. r_1473_6_fwd_complex_formation, no gene assigned.
- KLMA_10071_folding [cell envelope] → r 1473 6 rvs complex [cytoplasm]. r_1473_6_rvs_complex_formation, no gene assigned.
- KLMA_80054_folding [cell envelope] → r 1473 7 fwd complex [cytoplasm]. r_1473_7_fwd_complex_formation, no gene assigned.
- KLMA_80054_folding [cell envelope] → r 1473 7 rvs complex [cytoplasm]. r_1473_7_rvs_complex_formation, no gene assigned.
- KLMA_30073_folding [cell envelope] → r 1474 15 fwd complex [cytoplasm]. r_1474_15_fwd_complex_formation, no gene assigned.
- KLMA_30073_folding [cell envelope] → r 1474 15 rvs complex [cytoplasm]. r_1474_15_rvs_complex_formation, no gene assigned.
- KLMA_50232_folding [cell envelope] → r 1474 18 fwd complex [cytoplasm]. r_1474_18_fwd_complex_formation, no gene assigned.
- KLMA_50232_folding [cell envelope] → r 1474 18 rvs complex [cytoplasm]. r_1474_18_rvs_complex_formation, no gene assigned.
- KLMA_10532_folding [cell envelope] → r 1474 19 fwd complex [cytoplasm]. r_1474_19_fwd_complex_formation, no gene assigned.
- KLMA_10532_folding [cell envelope] → r 1474 19 rvs complex [cytoplasm]. r_1474_19_rvs_complex_formation, no gene assigned.
- KLMA_40123_folding [cell envelope] → r 1474 2 fwd complex [cytoplasm]. r_1474_2_fwd_complex_formation, no gene assigned.
- KLMA_40123_folding [cell envelope] → r 1474 2 rvs complex [cytoplasm]. r_1474_2_rvs_complex_formation, no gene assigned.
- KLMA_60074_folding [cell envelope] → r 1474 3 fwd complex [cytoplasm]. r_1474_3_fwd_complex_formation, no gene assigned.
- KLMA_60074_folding [cell envelope] → r 1474 3 rvs complex [cytoplasm]. r_1474_3_rvs_complex_formation, no gene assigned.
- KLMA_10394_folding [cell envelope] → r 1474 5 fwd complex [cytoplasm]. r_1474_5_fwd_complex_formation, no gene assigned.
- KLMA_10394_folding [cell envelope] → r 1474 5 rvs complex [cytoplasm]. r_1474_5_rvs_complex_formation, no gene assigned.
- KLMA_10071_folding [cell envelope] → r 1474 6 fwd complex [cytoplasm]. r_1474_6_fwd_complex_formation, no gene assigned.
- KLMA_10071_folding [cell envelope] → r 1474 6 rvs complex [cytoplasm]. r_1474_6_rvs_complex_formation, no gene assigned.
- KLMA_80054_folding [cell envelope] → r 1474 7 fwd complex [cytoplasm]. r_1474_7_fwd_complex_formation, no gene assigned.
- KLMA_80054_folding [cell envelope] → r 1474 7 rvs complex [cytoplasm]. r_1474_7_rvs_complex_formation, no gene assigned.
- KLMA_30073_folding [cell envelope] → r 1475 15 fwd complex [cytoplasm]. r_1475_15_fwd_complex_formation, no gene assigned.
- KLMA_30073_folding [cell envelope] → r 1475 15 rvs complex [cytoplasm]. r_1475_15_rvs_complex_formation, no gene assigned.
- KLMA_50233_folding [cell envelope] → r 1475 16 fwd complex [cytoplasm]. r_1475_16_fwd_complex_formation, no gene assigned.
- KLMA_50233_folding [cell envelope] → r 1475 16 rvs complex [cytoplasm]. r_1475_16_rvs_complex_formation, no gene assigned.
- KLMA_50232_folding [cell envelope] → r 1475 17 fwd complex [cytoplasm]. r_1475_17_fwd_complex_formation, no gene assigned.
- KLMA_50232_folding [cell envelope] → r 1475 17 rvs complex [cytoplasm]. r_1475_17_rvs_complex_formation, no gene assigned.
- KLMA_10532_folding [cell envelope] → r 1475 18 fwd complex [cytoplasm]. r_1475_18_fwd_complex_formation, no gene assigned.
- KLMA_10532_folding [cell envelope] → r 1475 18 rvs complex [cytoplasm]. r_1475_18_rvs_complex_formation, no gene assigned.
- KLMA_80174_folding [cell envelope] → r 1475 1 fwd complex [cytoplasm]. r_1475_1_fwd_complex_formation, no gene assigned.
- KLMA_80174_folding [cell envelope] → r 1475 1 rvs complex [cytoplasm]. r_1475_1_rvs_complex_formation, no gene assigned.
- KLMA_40123_folding [cell envelope] → r 1475 2 fwd complex [cytoplasm]. r_1475_2_fwd_complex_formation, no gene assigned.
- KLMA_40123_folding [cell envelope] → r 1475 2 rvs complex [cytoplasm]. r_1475_2_rvs_complex_formation, no gene assigned.
- KLMA_60074_folding [cell envelope] → r 1475 3 fwd complex [cytoplasm]. r_1475_3_fwd_complex_formation, no gene assigned.
- KLMA_60074_folding [cell envelope] → r 1475 3 rvs complex [cytoplasm]. r_1475_3_rvs_complex_formation, no gene assigned.
- KLMA_10789_folding [cell envelope] → r 1475 4 fwd complex [cytoplasm]. r_1475_4_fwd_complex_formation, no gene assigned.
- KLMA_10789_folding [cell envelope] → r 1475 4 rvs complex [cytoplasm]. r_1475_4_rvs_complex_formation, no gene assigned.
- KLMA_10394_folding [cell envelope] → r 1475 5 fwd complex [cytoplasm]. r_1475_5_fwd_complex_formation, no gene assigned.
- KLMA_10394_folding [cell envelope] → r 1475 5 rvs complex [cytoplasm]. r_1475_5_rvs_complex_formation, no gene assigned.
- KLMA_10071_folding [cell envelope] → r 1475 6 fwd complex [cytoplasm]. r_1475_6_fwd_complex_formation, no gene assigned.
- KLMA_10071_folding [cell envelope] → r 1475 6 rvs complex [cytoplasm]. r_1475_6_rvs_complex_formation, no gene assigned.
- KLMA_80054_folding [cell envelope] → r 1475 7 fwd complex [cytoplasm]. r_1475_7_fwd_complex_formation, no gene assigned.
- KLMA_80054_folding [cell envelope] → r 1475 7 rvs complex [cytoplasm]. r_1475_7_rvs_complex_formation, no gene assigned.
- KLMA_40084_folding [cell envelope] → r 1477 1 fwd complex [cytoplasm]. r_1477_1_fwd_complex_formation, no gene assigned.
- KLMA_40084_folding [cell envelope] → r 1477 1 rvs complex [cytoplasm]. r_1477_1_rvs_complex_formation, no gene assigned.
- KLMA_50139_folding [cell envelope] → r 1477 2 fwd complex [cytoplasm]. r_1477_2_fwd_complex_formation, no gene assigned.
- KLMA_50139_folding [cell envelope] → r 1477 2 rvs complex [cytoplasm]. r_1477_2_rvs_complex_formation, no gene assigned.
- KLMA_50233_folding [cell envelope] → r 1478 19 fwd complex [cytoplasm]. r_1478_19_fwd_complex_formation, no gene assigned.
- KLMA_50233_folding [cell envelope] → r 1478 19 rvs complex [cytoplasm]. r_1478_19_rvs_complex_formation, no gene assigned.
- KLMA_80174_folding [cell envelope] → r 1478 1 fwd complex [cytoplasm]. r_1478_1_fwd_complex_formation, no gene assigned.
- KLMA_80174_folding [cell envelope] → r 1478 1 rvs complex [cytoplasm]. r_1478_1_rvs_complex_formation, no gene assigned.
- KLMA_40084_folding [cell envelope] → r 1478 28 fwd complex [cytoplasm]. r_1478_28_fwd_complex_formation, no gene assigned.
- KLMA_40084_folding [cell envelope] → r 1478 28 rvs complex [cytoplasm]. r_1478_28_rvs_complex_formation, no gene assigned.
- KLMA_50139_folding [cell envelope] → r 1478 29 fwd complex [cytoplasm]. r_1478_29_fwd_complex_formation, no gene assigned.
- KLMA_50139_folding [cell envelope] → r 1478 29 rvs complex [cytoplasm]. r_1478_29_rvs_complex_formation, no gene assigned.
- KLMA_10789_folding [cell envelope] → r 1478 4 fwd complex [cytoplasm]. r_1478_4_fwd_complex_formation, no gene assigned.
- KLMA_10789_folding [cell envelope] → r 1478 4 rvs complex [cytoplasm]. r_1478_4_rvs_complex_formation, no gene assigned.
- KLMA_50233_folding [cell envelope] → r 1479 15 fwd complex [cytoplasm]. r_1479_15_fwd_complex_formation, no gene assigned.
- KLMA_50233_folding [cell envelope] → r 1479 15 rvs complex [cytoplasm]. r_1479_15_rvs_complex_formation, no gene assigned.
- KLMA_20151_folding [cell envelope] → r 1479 19 fwd complex [cytoplasm]. r_1479_19_fwd_complex_formation, no gene assigned.
- KLMA_20151_folding [cell envelope] → r 1479 19 rvs complex [cytoplasm]. r_1479_19_rvs_complex_formation, no gene assigned.
- KLMA_80174_folding [cell envelope] → r 1479 1 fwd complex [cytoplasm]. r_1479_1_fwd_complex_formation, no gene assigned.
- KLMA_80174_folding [cell envelope] → r 1479 1 rvs complex [cytoplasm]. r_1479_1_rvs_complex_formation, no gene assigned.
- KLMA_40084_folding [cell envelope] → r 1479 20 fwd complex [cytoplasm]. r_1479_20_fwd_complex_formation, no gene assigned.
- KLMA_40084_folding [cell envelope] → r 1479 20 rvs complex [cytoplasm]. r_1479_20_rvs_complex_formation, no gene assigned.
- KLMA_50139_folding [cell envelope] → r 1479 21 fwd complex [cytoplasm]. r_1479_21_fwd_complex_formation, no gene assigned.
- KLMA_50139_folding [cell envelope] → r 1479 21 rvs complex [cytoplasm]. r_1479_21_rvs_complex_formation, no gene assigned.
- KLMA_10789_folding [cell envelope] → r 1479 6 fwd complex [cytoplasm]. r_1479_6_fwd_complex_formation, no gene assigned.
- KLMA_10789_folding [cell envelope] → r 1479 6 rvs complex [cytoplasm]. r_1479_6_rvs_complex_formation, no gene assigned.
- KLMA_80068_folding [cell envelope] → r 1480 10 fwd complex [cytoplasm]. r_1480_10_fwd_complex_formation, no gene assigned.
- KLMA_80068_folding [cell envelope] → r 1480 10 rvs complex [cytoplasm]. r_1480_10_rvs_complex_formation, no gene assigned.
- KLMA_70354_folding [cell envelope] → r 1480 1 fwd complex [cytoplasm]. r_1480_1_fwd_complex_formation, no gene assigned.
- KLMA_70354_folding [cell envelope] → r 1480 1 rvs complex [cytoplasm]. r_1480_1_rvs_complex_formation, no gene assigned.
- KLMA_60531_folding [cell envelope] → r 1480 2 fwd complex [cytoplasm]. r_1480_2_fwd_complex_formation, no gene assigned.
- KLMA_60531_folding [cell envelope] → r 1480 2 rvs complex [cytoplasm]. r_1480_2_rvs_complex_formation, no gene assigned.
- KLMA_60041_folding [cell envelope] → r 1480 4 fwd complex [cytoplasm]. r_1480_4_fwd_complex_formation, no gene assigned.
- KLMA_60041_folding [cell envelope] → r 1480 4 rvs complex [cytoplasm]. r_1480_4_rvs_complex_formation, no gene assigned.
- KLMA_30093_folding [cell envelope] → r 1480 5 fwd complex [cytoplasm]. r_1480_5_fwd_complex_formation, no gene assigned.
- KLMA_30093_folding [cell envelope] → r 1480 5 rvs complex [cytoplasm]. r_1480_5_rvs_complex_formation, no gene assigned.
- KLMA_20795_folding [cell envelope] → r 1480 6 fwd complex [cytoplasm]. r_1480_6_fwd_complex_formation, no gene assigned.
- KLMA_20795_folding [cell envelope] → r 1480 6 rvs complex [cytoplasm]. r_1480_6_rvs_complex_formation, no gene assigned.
- KLMA_20485_folding [cell envelope] → r 1480 7 fwd complex [cytoplasm]. r_1480_7_fwd_complex_formation, no gene assigned.
- KLMA_20485_folding [cell envelope] → r 1480 7 rvs complex [cytoplasm]. r_1480_7_rvs_complex_formation, no gene assigned.
- KLMA_50433_folding [cell envelope] → r 1480 8 fwd complex [cytoplasm]. r_1480_8_fwd_complex_formation, no gene assigned.
- KLMA_50433_folding [cell envelope] → r 1480 8 rvs complex [cytoplasm]. r_1480_8_rvs_complex_formation, no gene assigned.
- KLMA_40084_folding [cell envelope] → r 1481 1 fwd complex [cytoplasm]. r_1481_1_fwd_complex_formation, no gene assigned.
- KLMA_40084_folding [cell envelope] → r 1481 1 rvs complex [cytoplasm]. r_1481_1_rvs_complex_formation, no gene assigned.
- KLMA_50139_folding [cell envelope] → r 1481 2 fwd complex [cytoplasm]. r_1481_2_fwd_complex_formation, no gene assigned.
- KLMA_50139_folding [cell envelope] → r 1481 2 rvs complex [cytoplasm]. r_1481_2_rvs_complex_formation, no gene assigned.
- KLMA_70354_folding [cell envelope] → r 1482 1 fwd complex [cytoplasm]. r_1482_1_fwd_complex_formation, no gene assigned.
- KLMA_70354_folding [cell envelope] → r 1482 1 rvs complex [cytoplasm]. r_1482_1_rvs_complex_formation, no gene assigned.
- KLMA_60531_folding [cell envelope] → r 1482 2 fwd complex [cytoplasm]. r_1482_2_fwd_complex_formation, no gene assigned.
- KLMA_60531_folding [cell envelope] → r 1482 2 rvs complex [cytoplasm]. r_1482_2_rvs_complex_formation, no gene assigned.
- KLMA_60041_folding [cell envelope] → r 1482 3 fwd complex [cytoplasm]. r_1482_3_fwd_complex_formation, no gene assigned.
- KLMA_60041_folding [cell envelope] → r 1482 3 rvs complex [cytoplasm]. r_1482_3_rvs_complex_formation, no gene assigned.
- KLMA_30093_folding [cell envelope] → r 1482 4 fwd complex [cytoplasm]. r_1482_4_fwd_complex_formation, no gene assigned.
- KLMA_30093_folding [cell envelope] → r 1482 4 rvs complex [cytoplasm]. r_1482_4_rvs_complex_formation, no gene assigned.
- KLMA_20795_folding [cell envelope] → r 1482 5 fwd complex [cytoplasm]. r_1482_5_fwd_complex_formation, no gene assigned.
- KLMA_20795_folding [cell envelope] → r 1482 5 rvs complex [cytoplasm]. r_1482_5_rvs_complex_formation, no gene assigned.
- KLMA_20485_folding [cell envelope] → r 1482 6 fwd complex [cytoplasm]. r_1482_6_fwd_complex_formation, no gene assigned.
- KLMA_20485_folding [cell envelope] → r 1482 6 rvs complex [cytoplasm]. r_1482_6_rvs_complex_formation, no gene assigned.
- KLMA_50433_folding [cell envelope] → r 1482 7 fwd complex [cytoplasm]. r_1482_7_fwd_complex_formation, no gene assigned.
- KLMA_50433_folding [cell envelope] → r 1482 7 rvs complex [cytoplasm]. r_1482_7_rvs_complex_formation, no gene assigned.
- KLMA_80068_folding [cell envelope] → r 1482 8 fwd complex [cytoplasm]. r_1482_8_fwd_complex_formation, no gene assigned.
- KLMA_80068_folding [cell envelope] → r 1482 8 rvs complex [cytoplasm]. r_1482_8_rvs_complex_formation, no gene assigned.
- KLMA_70354_folding [cell envelope] → r 1483 1 fwd complex [cytoplasm]. r_1483_1_fwd_complex_formation, no gene assigned.
- KLMA_70354_folding [cell envelope] → r 1483 1 rvs complex [cytoplasm]. r_1483_1_rvs_complex_formation, no gene assigned.
- KLMA_60531_folding [cell envelope] → r 1483 2 fwd complex [cytoplasm]. r_1483_2_fwd_complex_formation, no gene assigned.
- KLMA_60531_folding [cell envelope] → r 1483 2 rvs complex [cytoplasm]. r_1483_2_rvs_complex_formation, no gene assigned.
- KLMA_60041_folding [cell envelope] → r 1483 3 fwd complex [cytoplasm]. r_1483_3_fwd_complex_formation, no gene assigned.
- KLMA_60041_folding [cell envelope] → r 1483 3 rvs complex [cytoplasm]. r_1483_3_rvs_complex_formation, no gene assigned.
- KLMA_30093_folding [cell envelope] → r 1483 4 fwd complex [cytoplasm]. r_1483_4_fwd_complex_formation, no gene assigned.
- KLMA_30093_folding [cell envelope] → r 1483 4 rvs complex [cytoplasm]. r_1483_4_rvs_complex_formation, no gene assigned.
- KLMA_20795_folding [cell envelope] → r 1483 5 fwd complex [cytoplasm]. r_1483_5_fwd_complex_formation, no gene assigned.
- KLMA_20795_folding [cell envelope] → r 1483 5 rvs complex [cytoplasm]. r_1483_5_rvs_complex_formation, no gene assigned.
- KLMA_20485_folding [cell envelope] → r 1483 6 fwd complex [cytoplasm]. r_1483_6_fwd_complex_formation, no gene assigned.
- KLMA_20485_folding [cell envelope] → r 1483 6 rvs complex [cytoplasm]. r_1483_6_rvs_complex_formation, no gene assigned.
- KLMA_50433_folding [cell envelope] → r 1483 7 fwd complex [cytoplasm]. r_1483_7_fwd_complex_formation, no gene assigned.
- KLMA_50433_folding [cell envelope] → r 1483 7 rvs complex [cytoplasm]. r_1483_7_rvs_complex_formation, no gene assigned.
- KLMA_80068_folding [cell envelope] → r 1483 8 fwd complex [cytoplasm]. r_1483_8_fwd_complex_formation, no gene assigned.
- KLMA_80068_folding [cell envelope] → r 1483 8 rvs complex [cytoplasm]. r_1483_8_rvs_complex_formation, no gene assigned.
- KLMA_40084_folding [cell envelope] → r 1484 1 fwd complex [cytoplasm]. r_1484_1_fwd_complex_formation, no gene assigned.
- KLMA_40084_folding [cell envelope] → r 1484 1 rvs complex [cytoplasm]. r_1484_1_rvs_complex_formation, no gene assigned.
- KLMA_50139_folding [cell envelope] → r 1484 2 fwd complex [cytoplasm]. r_1484_2_fwd_complex_formation, no gene assigned.
- KLMA_50139_folding [cell envelope] → r 1484 2 rvs complex [cytoplasm]. r_1484_2_rvs_complex_formation, no gene assigned.
- KLMA_70354_folding [cell envelope] → r 1485 1 fwd complex [cytoplasm]. r_1485_1_fwd_complex_formation, no gene assigned.
- KLMA_70354_folding [cell envelope] → r 1485 1 rvs complex [cytoplasm]. r_1485_1_rvs_complex_formation, no gene assigned.
- KLMA_60531_folding [cell envelope] → r 1485 2 fwd complex [cytoplasm]. r_1485_2_fwd_complex_formation, no gene assigned.
- KLMA_60531_folding [cell envelope] → r 1485 2 rvs complex [cytoplasm]. r_1485_2_rvs_complex_formation, no gene assigned.
- KLMA_30093_folding [cell envelope] → r 1485 3 fwd complex [cytoplasm]. r_1485_3_fwd_complex_formation, no gene assigned.
- KLMA_30093_folding [cell envelope] → r 1485 3 rvs complex [cytoplasm]. r_1485_3_rvs_complex_formation, no gene assigned.
- KLMA_20795_folding [cell envelope] → r 1485 4 fwd complex [cytoplasm]. r_1485_4_fwd_complex_formation, no gene assigned.
- KLMA_20795_folding [cell envelope] → r 1485 4 rvs complex [cytoplasm]. r_1485_4_rvs_complex_formation, no gene assigned.
- KLMA_50433_folding [cell envelope] → r 1485 5 fwd complex [cytoplasm]. r_1485_5_fwd_complex_formation, no gene assigned.
- KLMA_50433_folding [cell envelope] → r 1485 5 rvs complex [cytoplasm]. r_1485_5_rvs_complex_formation, no gene assigned.
- KLMA_80068_folding [cell envelope] → r 1485 6 fwd complex [cytoplasm]. r_1485_6_fwd_complex_formation, no gene assigned.
- KLMA_80068_folding [cell envelope] → r 1485 6 rvs complex [cytoplasm]. r_1485_6_rvs_complex_formation, no gene assigned.
- KLMA_70354_folding [cell envelope] → r 1486 1 fwd complex [cytoplasm]. r_1486_1_fwd_complex_formation, no gene assigned.
- KLMA_70354_folding [cell envelope] → r 1486 1 rvs complex [cytoplasm]. r_1486_1_rvs_complex_formation, no gene assigned.
- KLMA_60531_folding [cell envelope] → r 1486 2 fwd complex [cytoplasm]. r_1486_2_fwd_complex_formation, no gene assigned.
- KLMA_60531_folding [cell envelope] → r 1486 2 rvs complex [cytoplasm]. r_1486_2_rvs_complex_formation, no gene assigned.
- KLMA_30093_folding [cell envelope] → r 1486 3 fwd complex [cytoplasm]. r_1486_3_fwd_complex_formation, no gene assigned.
- KLMA_30093_folding [cell envelope] → r 1486 3 rvs complex [cytoplasm]. r_1486_3_rvs_complex_formation, no gene assigned.
- KLMA_20795_folding [cell envelope] → r 1486 4 fwd complex [cytoplasm]. r_1486_4_fwd_complex_formation, no gene assigned.
- KLMA_20795_folding [cell envelope] → r 1486 4 rvs complex [cytoplasm]. r_1486_4_rvs_complex_formation, no gene assigned.
- KLMA_50433_folding [cell envelope] → r 1486 5 fwd complex [cytoplasm]. r_1486_5_fwd_complex_formation, no gene assigned.
- KLMA_50433_folding [cell envelope] → r 1486 5 rvs complex [cytoplasm]. r_1486_5_rvs_complex_formation, no gene assigned.
- KLMA_80068_folding [cell envelope] → r 1486 6 fwd complex [cytoplasm]. r_1486_6_fwd_complex_formation, no gene assigned.
- KLMA_80068_folding [cell envelope] → r 1486 6 rvs complex [cytoplasm]. r_1486_6_rvs_complex_formation, no gene assigned.
- KLMA_80071_folding [cell envelope] → r 1488 1 fwd complex [cytoplasm]. r_1488_1_fwd_complex_formation, no gene assigned.
- KLMA_80071_folding [cell envelope] → r 1488 1 rvs complex [cytoplasm]. r_1488_1_rvs_complex_formation, no gene assigned.
- KLMA_40096_folding [cell envelope] → r 1488 2 fwd complex [cytoplasm]. r_1488_2_fwd_complex_formation, no gene assigned.
- KLMA_40096_folding [cell envelope] → r 1488 2 rvs complex [cytoplasm]. r_1488_2_rvs_complex_formation, no gene assigned.
- KLMA_20544_folding [cell envelope] → r 1488 3 fwd complex [cytoplasm]. r_1488_3_fwd_complex_formation, no gene assigned.
- KLMA_20544_folding [cell envelope] → r 1488 3 rvs complex [cytoplasm]. r_1488_3_rvs_complex_formation, no gene assigned.
- KLMA_80174_folding [cell envelope] → r 1489 1 complex [cytoplasm]. r_1489_1_complex_formation, no gene assigned.
- KLMA_50233_folding [cell envelope] → r 1489 15 complex [cytoplasm]. r_1489_15_complex_formation, no gene assigned.
- KLMA_40096_folding [cell envelope] → r 1489 17 complex [cytoplasm]. r_1489_17_complex_formation, no gene assigned.
- KLMA_20544_folding [cell envelope] → r 1489 18 complex [cytoplasm]. r_1489_18_complex_formation, no gene assigned.
- KLMA_20151_folding [cell envelope] → r 1489 19 complex [cytoplasm]. r_1489_19_complex_formation, no gene assigned.
- KLMA_40084_folding [cell envelope] → r 1489 20 complex [cytoplasm]. r_1489_20_complex_formation, no gene assigned.
- KLMA_50139_folding [cell envelope] → r 1489 21 complex [cytoplasm]. r_1489_21_complex_formation, no gene assigned.
- KLMA_10789_folding [cell envelope] → r 1489 6 complex [cytoplasm]. r_1489_6_complex_formation, no gene assigned.
- KLMA_80071_folding [cell envelope] → r 1489 8 complex [cytoplasm]. r_1489_8_complex_formation, no gene assigned.
- KLMA_80071_folding [cell envelope] → r 1490 10 fwd complex [cytoplasm]. r_1490_10_fwd_complex_formation, no gene assigned.
- KLMA_80071_folding [cell envelope] → r 1490 10 rvs complex [cytoplasm]. r_1490_10_rvs_complex_formation, no gene assigned.
- KLMA_10009_folding [cell envelope] → r 1490 11 rvs complex [cytoplasm]. r_1490_11_rvs_complex_formation, no gene assigned.
- KLMA_30001_folding [cell envelope] → r 1490 12 rvs complex [cytoplasm]. r_1490_12_rvs_complex_formation, no gene assigned.
- KLMA_50001_folding [cell envelope] → r 1490 13 rvs complex [cytoplasm]. r_1490_13_rvs_complex_formation, no gene assigned.
- KLMA_60558_folding [cell envelope] → r 1490 15 rvs complex [cytoplasm]. r_1490_15_rvs_complex_formation, no gene assigned.
- KLMA_70001_folding [cell envelope] → r 1490 16 rvs complex [cytoplasm]. r_1490_16_rvs_complex_formation, no gene assigned.
- KLMA_30093_folding [cell envelope] → r 1490 17 fwd complex [cytoplasm]. r_1490_17_fwd_complex_formation, no gene assigned.
- KLMA_30093_folding [cell envelope] → r 1490 17 rvs complex [cytoplasm]. r_1490_17_rvs_complex_formation, no gene assigned.
- KLMA_20795_folding [cell envelope] → r 1490 18 fwd complex [cytoplasm]. r_1490_18_fwd_complex_formation, no gene assigned.
- KLMA_20795_folding [cell envelope] → r 1490 18 rvs complex [cytoplasm]. r_1490_18_rvs_complex_formation, no gene assigned.
- KLMA_50233_folding [cell envelope] → r 1490 19 fwd complex [cytoplasm]. r_1490_19_fwd_complex_formation, no gene assigned.
- KLMA_50233_folding [cell envelope] → r 1490 19 rvs complex [cytoplasm]. r_1490_19_rvs_complex_formation, no gene assigned.
- KLMA_70354_folding [cell envelope] → r 1490 1 fwd complex [cytoplasm]. r_1490_1_fwd_complex_formation, no gene assigned.
- KLMA_70354_folding [cell envelope] → r 1490 1 rvs complex [cytoplasm]. r_1490_1_rvs_complex_formation, no gene assigned.
- KLMA_50433_folding [cell envelope] → r 1490 21 fwd complex [cytoplasm]. r_1490_21_fwd_complex_formation, no gene assigned.
- KLMA_50433_folding [cell envelope] → r 1490 21 rvs complex [cytoplasm]. r_1490_21_rvs_complex_formation, no gene assigned.
- KLMA_40096_folding [cell envelope] → r 1490 22 fwd complex [cytoplasm]. r_1490_22_fwd_complex_formation, no gene assigned.
- KLMA_40096_folding [cell envelope] → r 1490 22 rvs complex [cytoplasm]. r_1490_22_rvs_complex_formation, no gene assigned.
- KLMA_20544_folding [cell envelope] → r 1490 23 fwd complex [cytoplasm]. r_1490_23_fwd_complex_formation, no gene assigned.
- KLMA_20544_folding [cell envelope] → r 1490 23 rvs complex [cytoplasm]. r_1490_23_rvs_complex_formation, no gene assigned.
- KLMA_20151_folding [cell envelope] → r 1490 24 fwd complex [cytoplasm]. r_1490_24_fwd_complex_formation, no gene assigned.
- KLMA_20151_folding [cell envelope] → r 1490 24 rvs complex [cytoplasm]. r_1490_24_rvs_complex_formation, no gene assigned.
- KLMA_40084_folding [cell envelope] → r 1490 25 fwd complex [cytoplasm]. r_1490_25_fwd_complex_formation, no gene assigned.
- KLMA_40084_folding [cell envelope] → r 1490 25 rvs complex [cytoplasm]. r_1490_25_rvs_complex_formation, no gene assigned.
- KLMA_50139_folding [cell envelope] → r 1490 26 fwd complex [cytoplasm]. r_1490_26_fwd_complex_formation, no gene assigned.
- KLMA_50139_folding [cell envelope] → r 1490 26 rvs complex [cytoplasm]. r_1490_26_rvs_complex_formation, no gene assigned.
- KLMA_80068_folding [cell envelope] → r 1490 27 fwd complex [cytoplasm]. r_1490_27_fwd_complex_formation, no gene assigned.
- KLMA_80068_folding [cell envelope] → r 1490 27 rvs complex [cytoplasm]. r_1490_27_rvs_complex_formation, no gene assigned.
- KLMA_80174_folding [cell envelope] → r 1490 2 fwd complex [cytoplasm]. r_1490_2_fwd_complex_formation, no gene assigned.
- KLMA_80174_folding [cell envelope] → r 1490 2 rvs complex [cytoplasm]. r_1490_2_rvs_complex_formation, no gene assigned.
- KLMA_10789_folding [cell envelope] → r 1490 7 fwd complex [cytoplasm]. r_1490_7_fwd_complex_formation, no gene assigned.
- KLMA_10789_folding [cell envelope] → r 1490 7 rvs complex [cytoplasm]. r_1490_7_rvs_complex_formation, no gene assigned.
- KLMA_60531_folding [cell envelope] → r 1490 8 fwd complex [cytoplasm]. r_1490_8_fwd_complex_formation, no gene assigned.
- KLMA_60531_folding [cell envelope] → r 1490 8 rvs complex [cytoplasm]. r_1490_8_rvs_complex_formation, no gene assigned.
- KLMA_70354_folding [cell envelope] → r 1491 1 fwd complex [cytoplasm]. r_1491_1_fwd_complex_formation, no gene assigned.
- KLMA_70354_folding [cell envelope] → r 1491 1 rvs complex [cytoplasm]. r_1491_1_rvs_complex_formation, no gene assigned.
- KLMA_60531_folding [cell envelope] → r 1491 2 fwd complex [cytoplasm]. r_1491_2_fwd_complex_formation, no gene assigned.
- KLMA_60531_folding [cell envelope] → r 1491 2 rvs complex [cytoplasm]. r_1491_2_rvs_complex_formation, no gene assigned.
- KLMA_30093_folding [cell envelope] → r 1491 3 fwd complex [cytoplasm]. r_1491_3_fwd_complex_formation, no gene assigned.
- KLMA_30093_folding [cell envelope] → r 1491 3 rvs complex [cytoplasm]. r_1491_3_rvs_complex_formation, no gene assigned.
- KLMA_20795_folding [cell envelope] → r 1491 4 fwd complex [cytoplasm]. r_1491_4_fwd_complex_formation, no gene assigned.
- KLMA_20795_folding [cell envelope] → r 1491 4 rvs complex [cytoplasm]. r_1491_4_rvs_complex_formation, no gene assigned.
- KLMA_50433_folding [cell envelope] → r 1491 5 fwd complex [cytoplasm]. r_1491_5_fwd_complex_formation, no gene assigned.
- KLMA_50433_folding [cell envelope] → r 1491 5 rvs complex [cytoplasm]. r_1491_5_rvs_complex_formation, no gene assigned.
- KLMA_80068_folding [cell envelope] → r 1491 6 fwd complex [cytoplasm]. r_1491_6_fwd_complex_formation, no gene assigned.
- KLMA_80068_folding [cell envelope] → r 1491 6 rvs complex [cytoplasm]. r_1491_6_rvs_complex_formation, no gene assigned.
- KLMA_40096_folding [cell envelope] → r 1492 10 fwd complex [cytoplasm]. r_1492_10_fwd_complex_formation, no gene assigned.
- KLMA_40096_folding [cell envelope] → r 1492 10 rvs complex [cytoplasm]. r_1492_10_rvs_complex_formation, no gene assigned.
- KLMA_20544_folding [cell envelope] → r 1492 11 fwd complex [cytoplasm]. r_1492_11_fwd_complex_formation, no gene assigned.
- KLMA_20544_folding [cell envelope] → r 1492 11 rvs complex [cytoplasm]. r_1492_11_rvs_complex_formation, no gene assigned.
- KLMA_20151_folding [cell envelope] → r 1492 12 fwd complex [cytoplasm]. r_1492_12_fwd_complex_formation, no gene assigned.
- KLMA_20151_folding [cell envelope] → r 1492 12 rvs complex [cytoplasm]. r_1492_12_rvs_complex_formation, no gene assigned.
- KLMA_40084_folding [cell envelope] → r 1492 13 fwd complex [cytoplasm]. r_1492_13_fwd_complex_formation, no gene assigned.
- KLMA_40084_folding [cell envelope] → r 1492 13 rvs complex [cytoplasm]. r_1492_13_rvs_complex_formation, no gene assigned.
- KLMA_50139_folding [cell envelope] → r 1492 14 fwd complex [cytoplasm]. r_1492_14_fwd_complex_formation, no gene assigned.
- KLMA_50139_folding [cell envelope] → r 1492 14 rvs complex [cytoplasm]. r_1492_14_rvs_complex_formation, no gene assigned.
- KLMA_80071_folding [cell envelope] → r 1492 6 fwd complex [cytoplasm]. r_1492_6_fwd_complex_formation, no gene assigned.
- KLMA_80071_folding [cell envelope] → r 1492 6 rvs complex [cytoplasm]. r_1492_6_rvs_complex_formation, no gene assigned.
- KLMA_50233_folding [cell envelope] → r 1492 8 fwd complex [cytoplasm]. r_1492_8_fwd_complex_formation, no gene assigned.
- KLMA_50233_folding [cell envelope] → r 1492 8 rvs complex [cytoplasm]. r_1492_8_rvs_complex_formation, no gene assigned.
- KLMA_30001_folding [cell envelope] → r 1493 10 fwd complex [cytoplasm]. r_1493_10_fwd_complex_formation, no gene assigned.
- KLMA_30001_folding [cell envelope] → r 1493 10 rvs complex [cytoplasm]. r_1493_10_rvs_complex_formation, no gene assigned.
- KLMA_50001_folding [cell envelope] → r 1493 11 fwd complex [cytoplasm]. r_1493_11_fwd_complex_formation, no gene assigned.
- KLMA_50001_folding [cell envelope] → r 1493 11 rvs complex [cytoplasm]. r_1493_11_rvs_complex_formation, no gene assigned.
- KLMA_60558_folding [cell envelope] → r 1493 13 fwd complex [cytoplasm]. r_1493_13_fwd_complex_formation, no gene assigned.
- KLMA_60558_folding [cell envelope] → r 1493 13 rvs complex [cytoplasm]. r_1493_13_rvs_complex_formation, no gene assigned.
- KLMA_70001_folding [cell envelope] → r 1493 14 fwd complex [cytoplasm]. r_1493_14_fwd_complex_formation, no gene assigned.
- KLMA_70001_folding [cell envelope] → r 1493 14 rvs complex [cytoplasm]. r_1493_14_rvs_complex_formation, no gene assigned.
- KLMA_50233_folding [cell envelope] → r 1493 15 fwd complex [cytoplasm]. r_1493_15_fwd_complex_formation, no gene assigned.
- KLMA_50233_folding [cell envelope] → r 1493 15 rvs complex [cytoplasm]. r_1493_15_rvs_complex_formation, no gene assigned.
- KLMA_40096_folding [cell envelope] → r 1493 17 fwd complex [cytoplasm]. r_1493_17_fwd_complex_formation, no gene assigned.
- KLMA_40096_folding [cell envelope] → r 1493 17 rvs complex [cytoplasm]. r_1493_17_rvs_complex_formation, no gene assigned.
- KLMA_20544_folding [cell envelope] → r 1493 18 fwd complex [cytoplasm]. r_1493_18_fwd_complex_formation, no gene assigned.
- KLMA_20544_folding [cell envelope] → r 1493 18 rvs complex [cytoplasm]. r_1493_18_rvs_complex_formation, no gene assigned.
- KLMA_20151_folding [cell envelope] → r 1493 19 fwd complex [cytoplasm]. r_1493_19_fwd_complex_formation, no gene assigned.
- KLMA_20151_folding [cell envelope] → r 1493 19 rvs complex [cytoplasm]. r_1493_19_rvs_complex_formation, no gene assigned.
- KLMA_80174_folding [cell envelope] → r 1493 1 fwd complex [cytoplasm]. r_1493_1_fwd_complex_formation, no gene assigned.
- KLMA_80174_folding [cell envelope] → r 1493 1 rvs complex [cytoplasm]. r_1493_1_rvs_complex_formation, no gene assigned.
- KLMA_40084_folding [cell envelope] → r 1493 20 fwd complex [cytoplasm]. r_1493_20_fwd_complex_formation, no gene assigned.
- KLMA_40084_folding [cell envelope] → r 1493 20 rvs complex [cytoplasm]. r_1493_20_rvs_complex_formation, no gene assigned.
- KLMA_50139_folding [cell envelope] → r 1493 21 fwd complex [cytoplasm]. r_1493_21_fwd_complex_formation, no gene assigned.
- KLMA_50139_folding [cell envelope] → r 1493 21 rvs complex [cytoplasm]. r_1493_21_rvs_complex_formation, no gene assigned.
- KLMA_10789_folding [cell envelope] → r 1493 6 fwd complex [cytoplasm]. r_1493_6_fwd_complex_formation, no gene assigned.
- KLMA_10789_folding [cell envelope] → r 1493 6 rvs complex [cytoplasm]. r_1493_6_rvs_complex_formation, no gene assigned.
- KLMA_80071_folding [cell envelope] → r 1493 8 fwd complex [cytoplasm]. r_1493_8_fwd_complex_formation, no gene assigned.
- KLMA_80071_folding [cell envelope] → r 1493 8 rvs complex [cytoplasm]. r_1493_8_rvs_complex_formation, no gene assigned.
- KLMA_10009_folding [cell envelope] → r 1493 9 fwd complex [cytoplasm]. r_1493_9_fwd_complex_formation, no gene assigned.
- KLMA_10009_folding [cell envelope] → r 1493 9 rvs complex [cytoplasm]. r_1493_9_rvs_complex_formation, no gene assigned.
- KLMA_30001_folding [cell envelope] → r 1494 10 fwd complex [cytoplasm]. r_1494_10_fwd_complex_formation, no gene assigned.
- KLMA_30001_folding [cell envelope] → r 1494 10 rvs complex [cytoplasm]. r_1494_10_rvs_complex_formation, no gene assigned.
- KLMA_50001_folding [cell envelope] → r 1494 11 fwd complex [cytoplasm]. r_1494_11_fwd_complex_formation, no gene assigned.
- KLMA_50001_folding [cell envelope] → r 1494 11 rvs complex [cytoplasm]. r_1494_11_rvs_complex_formation, no gene assigned.
- KLMA_60558_folding [cell envelope] → r 1494 13 fwd complex [cytoplasm]. r_1494_13_fwd_complex_formation, no gene assigned.
- KLMA_60558_folding [cell envelope] → r 1494 13 rvs complex [cytoplasm]. r_1494_13_rvs_complex_formation, no gene assigned.
- KLMA_70001_folding [cell envelope] → r 1494 14 fwd complex [cytoplasm]. r_1494_14_fwd_complex_formation, no gene assigned.
- KLMA_70001_folding [cell envelope] → r 1494 14 rvs complex [cytoplasm]. r_1494_14_rvs_complex_formation, no gene assigned.
- KLMA_50233_folding [cell envelope] → r 1494 15 fwd complex [cytoplasm]. r_1494_15_fwd_complex_formation, no gene assigned.
- KLMA_50233_folding [cell envelope] → r 1494 15 rvs complex [cytoplasm]. r_1494_15_rvs_complex_formation, no gene assigned.
- KLMA_40096_folding [cell envelope] → r 1494 17 fwd complex [cytoplasm]. r_1494_17_fwd_complex_formation, no gene assigned.
- KLMA_40096_folding [cell envelope] → r 1494 17 rvs complex [cytoplasm]. r_1494_17_rvs_complex_formation, no gene assigned.
- KLMA_20544_folding [cell envelope] → r 1494 18 fwd complex [cytoplasm]. r_1494_18_fwd_complex_formation, no gene assigned.
- KLMA_20544_folding [cell envelope] → r 1494 18 rvs complex [cytoplasm]. r_1494_18_rvs_complex_formation, no gene assigned.
- KLMA_20151_folding [cell envelope] → r 1494 19 fwd complex [cytoplasm]. r_1494_19_fwd_complex_formation, no gene assigned.
- KLMA_20151_folding [cell envelope] → r 1494 19 rvs complex [cytoplasm]. r_1494_19_rvs_complex_formation, no gene assigned.
- KLMA_80174_folding [cell envelope] → r 1494 1 fwd complex [cytoplasm]. r_1494_1_fwd_complex_formation, no gene assigned.
- KLMA_80174_folding [cell envelope] → r 1494 1 rvs complex [cytoplasm]. r_1494_1_rvs_complex_formation, no gene assigned.
- KLMA_40084_folding [cell envelope] → r 1494 20 fwd complex [cytoplasm]. r_1494_20_fwd_complex_formation, no gene assigned.
- KLMA_40084_folding [cell envelope] → r 1494 20 rvs complex [cytoplasm]. r_1494_20_rvs_complex_formation, no gene assigned.
- KLMA_50139_folding [cell envelope] → r 1494 21 fwd complex [cytoplasm]. r_1494_21_fwd_complex_formation, no gene assigned.
- KLMA_50139_folding [cell envelope] → r 1494 21 rvs complex [cytoplasm]. r_1494_21_rvs_complex_formation, no gene assigned.
- KLMA_10789_folding [cell envelope] → r 1494 6 fwd complex [cytoplasm]. r_1494_6_fwd_complex_formation, no gene assigned.
- KLMA_10789_folding [cell envelope] → r 1494 6 rvs complex [cytoplasm]. r_1494_6_rvs_complex_formation, no gene assigned.
- KLMA_80071_folding [cell envelope] → r 1494 8 fwd complex [cytoplasm]. r_1494_8_fwd_complex_formation, no gene assigned.
- KLMA_80071_folding [cell envelope] → r 1494 8 rvs complex [cytoplasm]. r_1494_8_rvs_complex_formation, no gene assigned.
- KLMA_10009_folding [cell envelope] → r 1494 9 fwd complex [cytoplasm]. r_1494_9_fwd_complex_formation, no gene assigned.
- KLMA_10009_folding [cell envelope] → r 1494 9 rvs complex [cytoplasm]. r_1494_9_rvs_complex_formation, no gene assigned.
- KLMA_80068_folding [cell envelope] → r 1495 10 fwd complex [cytoplasm]. r_1495_10_fwd_complex_formation, no gene assigned.
- KLMA_80068_folding [cell envelope] → r 1495 10 rvs complex [cytoplasm]. r_1495_10_rvs_complex_formation, no gene assigned.